MetaCyc:pyrimidine deoxyribonucleotide phosphorylation in an organism or community that the file does not name
Subsystem of Model Exported from COBRA Toolbox (emilpaulitz/PCM), a genome-scale metabolic model of an organism or community that the file does not name. It holds 13 reactions and 3 genes.

- Adenosine 5-triphosphate + H+, proton + dTDP + 0.0486281 prot_O49203 → Adenosine 5-diphosphate + dTTP in the chloroplast. ATP:dTDP phosphotransferase (EC 2.7.4.6), encoded by At4g11010.
- Adenosine 5-diphosphate + dTTP + 0.00342846 prot_O49203 → Adenosine 5-triphosphate + H+, proton + dTDP in the chloroplast. ATP:dTDP phosphotransferase (reversible) (EC 2.7.4.6), encoded by At4g11010.
- Adenosine 5-triphosphate + H+, proton + dTDP + 0.0487018 prot_Q8LAH8 → Adenosine 5-diphosphate + dTTP in the chloroplast. ATP:dTDP phosphotransferase (EC 2.7.4.6), encoded by At4g23900.
- Adenosine 5-diphosphate + dTTP + 0.00343365 prot_Q8LAH8 → Adenosine 5-triphosphate + H+, proton + dTDP in the chloroplast. ATP:dTDP phosphotransferase (reversible) (EC 2.7.4.6), encoded by At4g23900.
- Adenosine 5-triphosphate + H+, proton + dTDP + 0.0482804 prot_O64903 → Adenosine 5-diphosphate + dTTP in the chloroplast. ATP:dTDP phosphotransferase (EC 2.7.4.6), encoded by At5g63310.
- Adenosine 5-diphosphate + dTTP + 0.00340394 prot_O64903 → Adenosine 5-triphosphate + H+, proton + dTDP in the chloroplast. ATP:dTDP phosphotransferase (reversible) (EC 2.7.4.6), encoded by At5g63310.
- Adenosine 5-triphosphate + H+, proton + dTMP + 0.447799 prot_standard → Adenosine 5-diphosphate + dTDP in the chloroplast. ATP:dTMP phosphotransferase (EC 2.7.4.12, 2.7.4.9), no gene assigned. Imported from aragem model, gpr from Uniprot
- Adenosine 5-diphosphate + dCTP + 0.00342846 prot_O49203 → Adenosine 5-triphosphate + H+, proton + dCDP in the chloroplast. ATP:dCDP phosphotransferase (reversible) (EC 2.7.4.6), encoded by At4g11010.
- Adenosine 5-triphosphate + H+, proton + dCDP + 0.0674371 prot_O49203 → Adenosine 5-diphosphate + dCTP in the chloroplast. ATP:dCDP phosphotransferase (EC 2.7.4.6), encoded by At4g11010.
- Adenosine 5-diphosphate + dCTP + 0.00343365 prot_Q8LAH8 → Adenosine 5-triphosphate + H+, proton + dCDP in the chloroplast. ATP:dCDP phosphotransferase (reversible) (EC 2.7.4.6), encoded by At4g23900.
- Adenosine 5-triphosphate + H+, proton + dCDP + 0.0675393 prot_Q8LAH8 → Adenosine 5-diphosphate + dCTP in the chloroplast. ATP:dCDP phosphotransferase (EC 2.7.4.6), encoded by At4g23900.
- Adenosine 5-diphosphate + dCTP + 0.00340394 prot_O64903 → Adenosine 5-triphosphate + H+, proton + dCDP in the chloroplast. ATP:dCDP phosphotransferase (reversible) (EC 2.7.4.6), encoded by At5g63310.
- Adenosine 5-triphosphate + H+, proton + dCDP + 0.0669549 prot_O64903 → Adenosine 5-diphosphate + dCTP in the chloroplast. ATP:dCDP phosphotransferase (EC 2.7.4.6), encoded by At5g63310.